# Metabolic pathways - Lingula anatina (part 8 of 12)
KEGG pathway lak01100
Organism: Lingula anatina (Eukaryotes > Animals > other Protostomes > Brachiopoda)
Derived from the reference map by orthology, which does not show that the pathway is active here.

Further reactions:
GDP <=> GTP. GTP + H2O <=> GDP + Orthophosphate (R00335, EC 3.6.1.5). Catalysed by apyrase: 106179978.
Guanosine 3',5'-bis(diphosphate) <=> GDP. Guanosine 3',5'-bis(diphosphate) + H2O <=> GDP + Diphosphate (R00336, EC 3.1.7.2). Catalysed by guanosine-3',5'-bis(diphosphate) 3'-pyrophosphohydrolase: 106171167.
GDP <=> GTP. GTP + Pyruvate <=> GDP + Phosphoenolpyruvate (R00430, EC 2.7.1.40). Catalysed by pyruvate kinase: LOC106155395.
GTP <=> 3',5'-Cyclic GMP. GTP <=> 3',5'-Cyclic GMP + Diphosphate (R00434, EC 4.6.1.1, 4.6.1.2). Catalysed by guanylate cyclase, other: 106154520, 106154559, 106173881, 106173883, 106175742, 106176082; adenylate cyclase 1: 106159379; adenylate cyclase 2: 106151524, 106156374; adenylate cyclase 5: 106171289; adenylate cyclase 8: 106153878; adenylate cyclase 9: 106155533, 106170328; adenylate cyclase 10: 106167148; guanylate cyclase soluble subunit beta: 106160122, 106164739, 106166546; atrial natriuretic peptide receptor 1: 106166491.
3',5'-Cyclic GMP <=> GMP. 3',5'-Cyclic GMP + H2O <=> GMP (R01234, EC 3.1.4.17, 3.1.4.35). Catalysed by calcium/calmodulin-dependent 3',5'-cyclic nucleotide phosphodiesterase: 106164360; retinal rod rhodopsin-sensitive cGMP 3',5'-cyclic phosphodiesterase subunit delta: LOC106175839 (106175839); high affinity cGMP-specific 3',5'-cyclic phosphodiesterase 9: 106160042, 106177225; cGMP-specific 3',5'-cyclic phosphodiesterase, invertebrate: 106150401; cGMP-dependent 3',5'-cyclic phosphodiesterase: 106174478; cAMP and cAMP-inhibited cGMP 3',5'-cyclic phosphodiesterase 10: 106154654, 106169386, 112041247; cGMP-inhibited 3',5'-cyclic phosphodiesterase A: 106152588.
Guanine <=> GMP. GMP + Diphosphate <=> Guanine + 5-Phospho-alpha-D-ribose 1-diphosphate (R01229, EC 2.4.2.8). Catalysed by hypoxanthine phosphoribosyltransferase: 106160073, LOC106173673 (106173673).
Xanthine <=> Xanthosine 5'-phosphate. Xanthosine 5'-phosphate + Diphosphate <=> Xanthine + 5-Phospho-alpha-D-ribose 1-diphosphate (R02142, EC 2.4.2.8). Catalysed by hypoxanthine phosphoribosyltransferase: 106160073, LOC106173673.
Xanthosine 5'-phosphate <=> Xanthosine. Xanthosine 5'-phosphate + H2O <=> Xanthosine + Orthophosphate (R02719, EC 3.1.3.5). Catalysed by 5'-nucleotidase: LOC106160766, LOC106166183, LOC106169596, LOC106171590; 5'-nucleotidase: 106159009, 106159010, 106179316, 106179324, 106179373, 106179388, 106179400, 106179823, 106180812, 106180815, 106180850.
Xanthosine <=> Xanthine. Xanthosine + Orthophosphate <=> Xanthine + alpha-D-Ribose 1-phosphate (R02297, EC 2.4.2.1). Catalysed by purine-nucleoside phosphorylase: 106172527.
1,7-Dimethylxanthine <=> 1,7-Dimethyluric acid. 1,7-Dimethylxanthine + Oxygen + H2O <=> 1,7-Dimethyluric acid + Hydrogen peroxide (R07977, EC 1.17.3.2). Catalysed by xanthine dehydrogenase/oxidase: LOC106150636, 106154083, LOC106154084, 106155380, LOC106156363, 106164024, LOC106165802, LOC106168247, LOC106168374, 106168375, LOC106171242, LOC106176707, 112042293.
dGTP <=> dGMP. dGTP + H2O <=> dGMP + Diphosphate (R01855, EC 3.6.1.-). Catalysed by XTP/dITP diphosphohydrolase: 106158563, 106158564.
Deoxyguanosine <=> dGMP. dGMP + H2O <=> Deoxyguanosine + Orthophosphate (R01968, EC 3.1.3.5, 3.1.3.89). Catalysed by 5'-nucleotidase: LOC106160766, LOC106166183, LOC106169596, LOC106171590; 5'-deoxynucleotidase: 106176743; 5'-nucleotidase: 106159009, 106159010, 106179316, 106179324, 106179373, 106179388, 106179400, 106179823, 106180812, 106180815, 106180850.
Deoxyguanosine <=> Guanine. Deoxyguanosine + Orthophosphate <=> Guanine + 2-Deoxy-D-ribose 1-phosphate (R01969, EC 2.4.2.1). Catalysed by purine-nucleoside phosphorylase: 106172527.
Dihydrofolate <=> Folate. Dihydrofolate + NAD+ <=> Folate + NADH + H+ (R02235, EC 1.5.1.3). Catalysed by dihydrofolate reductase: 106156435, 106156436, 106169117, 106173214.
Folate <=> Tetrahydrofolate. Tetrahydrofolate + 2 NAD+ <=> Folate + 2 NADH + 2 H+ (R00937, EC 1.5.1.3). Catalysed by dihydrofolate reductase: 106156435, 106156436, 106169117, 106173214.
Tetrahydrofolate <=> 10-Formyltetrahydrofolate. 10-Formyltetrahydrofolate + NADP+ + H2O <=> Tetrahydrofolate + CO2 + NADPH + H+ (R00941, EC 1.5.1.6). Catalysed by formyltetrahydrofolate dehydrogenase: 106163076.
5,10-Methylenetetrahydrofolate <=> 5-Methyltetrahydrofolate. 5-Methyltetrahydrofolate + NADP+ <=> 5,10-Methylenetetrahydrofolate + NADPH + H+ (R01224, EC 1.5.1.53). Catalysed by methylenetetrahydrofolate reductase (NADPH): LOC106154846 (106154846), 106174355.
Tetrahydrofolate <=> Folinic acid. Folinic acid + L-Glutamate <=> Tetrahydrofolate + N-Formyl-L-glutamate (R03189, EC 2.1.2.5). Catalysed by glutamate formiminotransferase / formiminotetrahydrofolate cyclodeaminase: 106175096.
Folinic acid <=> 5,10-Methenyltetrahydrofolate. ATP + Folinic acid + H+ <=> ADP + Orthophosphate + 5,10-Methenyltetrahydrofolate (R02301, EC 6.3.3.2). Catalysed by 5-formyltetrahydrofolate cyclo-ligase: 106173916.
5,10-Methenyltetrahydrofolate <=> 5-Formiminotetrahydrofolate. 5-Formiminotetrahydrofolate + H+ <=> 5,10-Methenyltetrahydrofolate + Ammonia (R02302, EC 4.3.1.4). Catalysed by glutamate formiminotransferase / formiminotetrahydrofolate cyclodeaminase: 106175096.
Tetrahydrofolate <=> 10-Formyltetrahydrofolate. L-Methionyl-tRNA + 10-Formyltetrahydrofolate <=> Tetrahydrofolate + N-Formylmethionyl-tRNA (R03940, EC 2.1.2.9). Catalysed by methionyl-tRNA formyltransferase: 106176834.
Tetrahydrofolate <=> 5,10-Methenyltetrahydrofolate. 5'-Phosphoribosylglycinamide + 5,10-Methenyltetrahydrofolate + H2O <=> 5'-Phosphoribosyl-N-formylglycinamide + Tetrahydrofolate (R04326, EC 2.1.2.2). Catalysed by phosphoribosylamine--glycine ligase / phosphoribosylglycinamide formyltransferase / phosphoribosylformylglycinamidine cyclo-ligase: 106161237.
Folate <=> Tetrahydrofolate. Tetrahydrofolate + 2 NADP+ <=> Folate + 2 NADPH + 2 H+ (R00940, EC 1.5.1.3). Catalysed by dihydrofolate reductase: 106156435, 106156436, 106169117, 106173214.
Dihydrofolate <=> Folate. Dihydrofolate + NADP+ <=> Folate + NADPH + H+ (R02236, EC 1.5.1.3). Catalysed by dihydrofolate reductase: 106156435, 106156436, 106169117, 106173214.
Methanethiol <=> Hydrogen sulfide. Methanethiol + Oxygen + H2O <=> Hydrogen sulfide + Formaldehyde + Hydrogen peroxide (R01851, EC 1.8.3.4). Catalysed by methanethiol oxidase: 106150551, 106159132.
Thiosulfate <=> Sulfite. Thiosulfate + Cyanide ion <=> Sulfite + Thiocyanate (R01931, EC 2.8.1.1). Catalysed by thiosulfate/3-mercaptopyruvate sulfurtransferase: 106164944, 106167247, 106181060, 106181191.
ADP <=> AMP. ADP + H2O <=> AMP + Orthophosphate (R00122, EC 3.6.1.5). Catalysed by apyrase: 106179978.
AMP <=> Adenosine. ATP + Adenosine <=> ADP + AMP (R00185, EC 2.7.1.20). Catalysed by adenosine kinase: 106153802, 106171168.
Adenosine <=> Adenine. Adenosine + Orthophosphate <=> Adenine + alpha-D-Ribose 1-phosphate (R01561, EC 2.4.2.1). Catalysed by purine-nucleoside phosphorylase: 106172527.
AMP <=> Adenine. AMP + Diphosphate <=> Adenine + 5-Phospho-alpha-D-ribose 1-diphosphate (R00190, EC 2.4.2.7). Catalysed by adenine phosphoribosyltransferase: 106156397.
ATP <=> 3',5'-Cyclic AMP. ATP <=> 3',5'-Cyclic AMP + Diphosphate (R00089, EC 4.6.1.1). Catalysed by adenylate cyclase 1: 106159379; adenylate cyclase 2: 106151524, 106156374; adenylate cyclase 5: 106171289; adenylate cyclase 8: 106153878; adenylate cyclase 9: 106155533, 106170328; adenylate cyclase 10: 106167148.
3',5'-Cyclic AMP <=> AMP. 3',5'-Cyclic AMP + H2O <=> AMP (R00191, EC 3.1.4.17, 3.1.4.53). Catalysed by cAMP-specific phosphodiesterase 4: 106181325; calcium/calmodulin-dependent 3',5'-cyclic nucleotide phosphodiesterase: 106164360; cGMP-dependent 3',5'-cyclic phosphodiesterase: 106174478; high affinity cAMP-specific 3',5'-cyclic phosphodiesterase 7: 106169704, 112041675; high affinity cAMP-specific and IBMX-insensitive 3',5'-cyclic phosphodiesterase 8: 106158413, 106163080; cAMP and cAMP-inhibited cGMP 3',5'-cyclic phosphodiesterase 10: 106154654, 106169386, 112041247; cGMP-inhibited 3',5'-cyclic phosphodiesterase A: 106152588.
dATP <=> dADP. dATP + Pyruvate <=> dADP + Phosphoenolpyruvate (R01138, EC 2.7.1.40). Catalysed by pyruvate kinase: LOC106155395.
dADP <=> dAMP. ATP + dAMP <=> ADP + dADP (R01547, EC 2.7.4.3). Catalysed by adenylate kinase: 106160583, 106160653, 106164492, 106179094; adenylate kinase: 106152934, 106174041; adenylate/nucleoside-diphosphate kinase: 106165929.
dAMP <=> Deoxyadenosine. dAMP + H2O <=> Deoxyadenosine + Orthophosphate (R02088, EC 3.1.3.5, 3.1.3.89). Catalysed by 5'-nucleotidase: LOC106160766, LOC106166183, LOC106169596, LOC106171590; 5'-deoxynucleotidase: 106176743; 5'-nucleotidase: 106159009, 106159010, 106179316, 106179324, 106179373, 106179388, 106179400, 106179823, 106180812, 106180815, 106180850.
Deoxyadenosine <=> Deoxyinosine. Deoxyadenosine + H2O <=> Deoxyinosine + Ammonia (R02556, EC 3.5.4.4). Catalysed by adenosine deaminase: 106158711; adenosine deaminase CECR1: 106163859, 106166914, 106173475, 106173504.
Deoxyadenosine <=> Adenine. Deoxyadenosine + Orthophosphate <=> Adenine + 2-Deoxy-D-ribose 1-phosphate (R02557, EC 2.4.2.1). Catalysed by purine-nucleoside phosphorylase: 106172527.
Sulfite <=> Sulfate. Sulfite + Oxygen + H2O <=> Sulfate + Hydrogen peroxide (R00533, EC 1.8.3.1). Catalysed by sulfite oxidase: 106155121.
Hydrogen sulfide <=> S-Sulfanylglutathione. Hydrogen sulfide + Glutathione + Quinone <=> S-Sulfanylglutathione + Hydroquinone (R11929, EC 1.8.5.8). Catalysed by eukaryotic sulfide quinone oxidoreductase: 106172774, 106174519, 106174571.
S-Sulfanylglutathione <=> Sulfite. S-Sulfanylglutathione + Oxygen + H2O <=> Glutathione + Sulfite (R08678, EC 1.13.11.18). Catalysed by sulfur dioxygenase: 106154017, 106160274, 106160912.
Cob(I)yrinate a,c diamide <=> Adenosyl cobyrinate a,c diamide. Cob(I)yrinate a,c diamide + ATP <=> Adenosyl cobyrinate a,c diamide + Triphosphate (R05220, EC 2.5.1.17). Catalysed by cob(I)alamin adenosyltransferase: 106156590.
1-(5'-Phosphoribosyl)-5-amino-4-imidazolecarboxamide <=> 5-Amino-4-imidazolecarboxyamide. 1-(5'-Phosphoribosyl)-5-amino-4-imidazolecarboxamide + Diphosphate <=> 5-Amino-4-imidazolecarboxyamide + 5-Phospho-alpha-D-ribose 1-diphosphate (R04378, EC 2.4.2.7). Catalysed by adenine phosphoribosyltransferase: 106156397.
Hypoxanthine <=> Deoxyinosine. Deoxyinosine + Orthophosphate <=> Hypoxanthine + 2-Deoxy-D-ribose 1-phosphate (R02748, EC 2.4.2.1). Catalysed by purine-nucleoside phosphorylase: 106172527.
IMP <=> Hypoxanthine. IMP + Diphosphate <=> Hypoxanthine + 5-Phospho-alpha-D-ribose 1-diphosphate (R01132, EC 2.4.2.8). Catalysed by hypoxanthine phosphoribosyltransferase: 106160073, LOC106173673.
IMP <=> GMP. IMP + Ammonia + NADP+ <=> GMP + NADPH + H+ (R01134, EC 1.7.1.7). Catalysed by GMP reductase: LOC106157112 (106157112), 106169185.
Dimethylallyl diphosphate <=> tRNA containing 6-isopentenyladenosine. Dimethylallyl diphosphate + tRNA adenine <=> Diphosphate + tRNA containing 6-isopentenyladenosine (R01122, EC 2.5.1.75). Catalysed by tRNA dimethylallyltransferase: 106173878.
3-Methyl-2-oxobutanoic acid <=> [Dihydrolipoyllysine-residue (2-methylpropanoyl)transferase] S-(2-methylpropanoyl)dihydrolipoyllysine. 3-Methyl-2-oxobutanoic acid + Enzyme N6-(lipoyl)lysine <=> [Dihydrolipoyllysine-residue (2-methylpropanoyl)transferase] S-(2-methylpropanoyl)dihydrolipoyllysine + CO2 (R01701, EC 1.2.4.4). Catalysed by 2-oxoisovalerate dehydrogenase E1 component subunit alpha: 106166723; 2-oxoisovalerate dehydrogenase E1 component subunit beta: 106160310.
2-Oxobutanoate <=> 2-(alpha-Hydroxypropyl)thiamine diphosphate. 2-Oxobutanoate + Thiamin diphosphate <=> 2-(alpha-Hydroxypropyl)thiamine diphosphate + CO2 (R10996, EC 1.2.4.4). Catalysed by 2-oxoisovalerate dehydrogenase E1 component subunit alpha: 106166723; 2-oxoisovalerate dehydrogenase E1 component subunit beta: 106160310.
2-(alpha-Hydroxypropyl)thiamine diphosphate <=> Enzyme N6-(S-propyldihydrolipoyl)lysine. 2-(alpha-Hydroxypropyl)thiamine diphosphate + Enzyme N6-(lipoyl)lysine <=> Enzyme N6-(S-propyldihydrolipoyl)lysine + Thiamin diphosphate (R10997, EC 1.2.4.4). Catalysed by 2-oxoisovalerate dehydrogenase E1 component subunit alpha: 106166723; 2-oxoisovalerate dehydrogenase E1 component subunit beta: 106160310.
(S)-3-Methyl-2-oxopentanoic acid <=> [Dihydrolipoyllysine-residue (2-methylpropanoyl)transferase] S-(2-methylbutanoyl)dihydrolipoyllysine. (S)-3-Methyl-2-oxopentanoic acid + Enzyme N6-(lipoyl)lysine <=> [Dihydrolipoyllysine-residue (2-methylpropanoyl)transferase] S-(2-methylbutanoyl)dihydrolipoyllysine + CO2 (R04225, EC 1.2.4.4). Catalysed by 2-oxoisovalerate dehydrogenase E1 component subunit alpha: 106166723; 2-oxoisovalerate dehydrogenase E1 component subunit beta: 106160310.
(S)-2-Methylbutanoyl-CoA <=> [Dihydrolipoyllysine-residue (2-methylpropanoyl)transferase] S-(2-methylbutanoyl)dihydrolipoyllysine. (S)-2-Methylbutanoyl-CoA + Enzyme N6-(dihydrolipoyl)lysine <=> CoA + [Dihydrolipoyllysine-residue (2-methylpropanoyl)transferase] S-(2-methylbutanoyl)dihydrolipoyllysine (R03174, EC 2.3.1.168). Catalysed by 2-oxoisovalerate dehydrogenase E2 component (dihydrolipoyl transacylase): 106171874.
alpha-D-Glucose <=> D-Fructose (R00878, EC 5.3.1.5). Catalysed by xylose isomerase: 106169675.
D-Fructose <=> D-Fructose 6-phosphate. ATP + D-Fructose <=> ADP + D-Fructose 6-phosphate (R00760, EC 2.7.1.1). Catalysed by hexokinase: 106159237, 106159903, 106171988.
D-Fructose <=> D-Fructose 1-phosphate. ATP + D-Fructose <=> ADP + D-Fructose 1-phosphate (R00866, EC 2.7.1.3). Catalysed by ketohexokinase: 106157266, 106157428, 106167802.
D-Fructose 1-phosphate <=> Glycerone phosphate. D-Fructose 1-phosphate <=> Glycerone phosphate + D-Glyceraldehyde (R02568, EC 4.1.2.13). Catalysed by fructose-bisphosphate aldolase, class I: 106175635.
alpha-D-Glucose <=> beta-D-Glucose (R01602, EC 5.1.3.3). Catalysed by aldose 1-epimerase: 106150697, 106160988, 106161882.
beta-D-Glucose <=> beta-D-Glucose 6-phosphate. ATP + beta-D-Glucose <=> ADP + beta-D-Glucose 6-phosphate (R01600, EC 2.7.1.1). Catalysed by hexokinase: 106159237, 106159903, 106171988.
beta-D-Glucose <=> beta-D-Glucose 6-phosphate. beta-D-Glucose + ADP <=> beta-D-Glucose 6-phosphate + AMP (R09086, EC 2.7.1.147). Catalysed by ADP-dependent glucokinase: 106155418, 106163013, 106163014, 106170863.
alpha-D-Glucose <=> Dextrin. Dextrin + H2O <=> D-Glucose + Dextrin (R01791, EC 3.2.1.3). Catalysed by maltase-glucoamylase: 106172255, 106172919, 106181238.
alpha-D-Glucose 6-phosphate <=> alpha-D-Glucose. alpha-D-Glucose 6-phosphate + H2O <=> alpha-D-Glucose + Orthophosphate (R01788, EC 3.1.3.9). Catalysed by glucose-6-phosphatase: 106165096.
(Man)1 (Ser/Thr)1 <=> (GlcNAc)1 (Man)1 (Ser/Thr)1. UDP-N-acetyl-D-glucosamine + G13027 <=> UDP + G13026 (R07619, EC 2.4.1.-). Catalysed by beta-1,2-N-acetylglucosaminyltransferase: 106169878, 106169900.
CMP <=> Cytidine. CMP + H2O <=> Cytidine + Orthophosphate (R00511, EC 3.1.3.5, 3.1.3.91). Catalysed by 5'-nucleotidase: LOC106160766, LOC106166183, LOC106169596, LOC106171590; 5'-nucleotidase: 106159009, 106159010, 106179316, 106179324, 106179373, 106179388, 106179400, 106179823, 106180812, 106180815, 106180850; 7-methylguanosine nucleotidase: 106164355, 106178587.
Cytidine <=> Uridine. Cytidine + H2O <=> Uridine + Ammonia (R01878, EC 3.5.4.5). Catalysed by cytidine deaminase: 106172033, 106173602.
Malonate <=> Malonyl-CoA. ATP + Malonate + CoA <=> AMP + Diphosphate + Malonyl-CoA (R12300, EC 6.2.1.76, 6.2.1.-). Catalysed by malonyl-CoA/methylmalonyl-CoA synthetase: 106151525.
Uracil <=> Pseudouridine 5'-phosphate. Uracil + D-Ribose 5-phosphate <=> Pseudouridine 5'-phosphate + H2O (R01055, EC 4.2.1.70). Catalysed by pseudouridylate synthase / pseudouridine kinase: 106154739, 106179630.
CMP <=> Cytidine. ATP + Cytidine <=> ADP + CMP (R00513, EC 2.7.1.48). Catalysed by uridine kinase: LOC106169674 (106169674), 106179909, LOC106180513 (106180513).
CMP <=> Cytidine. UTP + Cytidine <=> UDP + CMP (R00516). Catalysed by uridine kinase: LOC106169674, 106179909, LOC106180513.
CMP <=> Cytidine. GTP + Cytidine <=> GDP + CMP (R00517, EC 2.7.1.48). Catalysed by uridine kinase: LOC106169674, 106179909, LOC106180513.
CMP <=> Cytidine. dATP + Cytidine <=> dADP + CMP (R01548). Catalysed by uridine kinase: LOC106169674, 106179909, LOC106180513.
CMP <=> Cytidine. dGTP + Cytidine <=> dGDP + CMP (R02091). Catalysed by uridine kinase: LOC106169674, 106179909, LOC106180513.
CMP <=> Cytidine. dCTP + Cytidine <=> dCDP + CMP (R02371). Catalysed by uridine kinase: LOC106169674, 106179909, LOC106180513.
CMP <=> Cytidine. dUTP + Cytidine <=> dUDP + CMP (R02372). Catalysed by uridine kinase: LOC106169674, 106179909, LOC106180513.
CTP <=> CDP. CTP + H2O <=> CDP + Orthophosphate (R00569, EC 3.6.1.5). Catalysed by apyrase: 106179978.
CDP <=> CMP. ATP + CMP <=> ADP + CDP (R00512, EC 2.7.4.14). Catalysed by UMP-CMP kinase: 106176556; UMP-CMP kinase 2, mitochondrial: 106170013.
CDP <=> CMP. CDP + H2O <=> CMP + Orthophosphate (R00514, EC 3.6.1.5). Catalysed by apyrase: 106179978.
dCTP <=> dCMP. dCTP + H2O <=> dCMP + Diphosphate (R01668, EC 3.6.1.12). Catalysed by dCTP diphosphatase: 106152627.
UTP <=> UDP. UTP + H2O <=> UDP + Orthophosphate (R00159, EC 3.6.1.5). Catalysed by apyrase: 106179978.
dUDP <=> dUMP. ATP + dUMP <=> ADP + dUDP (R02098, EC 2.7.4.9). Catalysed by dTMP kinase: 106178669, LOC106178671.
dUMP <=> dCMP. dCMP + H2O <=> dUMP + Ammonia (R01663, EC 3.5.4.12). Catalysed by dCMP deaminase: 106155134, 106155137, 106169130.
D-Proline <=> 1-Pyrroline-2-carboxylate. D-Proline + Oxygen <=> 1-Pyrroline-2-carboxylate + Hydrogen peroxide (R02894, EC 1.4.3.3). Catalysed by D-amino-acid oxidase: 106171870, 106171871.
Cadaverine <=> 5-Aminopentanal. Cadaverine + H2O + Oxygen <=> 5-Aminopentanal + Ammonia + Hydrogen peroxide (R06740, EC 1.4.3.21). Catalysed by primary-amine oxidase: LOC106152866 (106152866).
(S)-2,3,4,5-Tetrahydropyridine-2-carboxylate <=> L-Pipecolate. L-Pipecolate + Oxygen <=> (S)-2,3,4,5-Tetrahydropyridine-2-carboxylate + Hydrogen peroxide (R02204, EC 1.5.3.7). Catalysed by sarcosine oxidase / L-pipecolate oxidase: LOC106181817, LOC106181819, LOC106181831.
L-Serine <=> D-Serine (R00589, EC 5.1.1.18). Catalysed by serine racemase: LOC106154076 (106154076), LOC106154077 (106154077).
D-Serine <=> Pyruvate. D-Serine <=> Pyruvate + Ammonia (R00221, EC 4.3.1.18). Catalysed by D-serine ammonia-lyase: 106173276.
L-Serine <=> Dehydroalanine. L-Serine <=> Dehydroalanine + H2O (R00590, EC 4.3.1.17). Catalysed by L-serine/L-threonine ammonia-lyase: 106154628, 106154630.
L-Serine <=> L-Cysteine. L-Serine + Hydrogen sulfide <=> L-Cysteine + H2O (R00891, EC 4.2.1.22). Catalysed by cystathionine beta-synthase: LOC106161612.
L-Serine <=> 5,10-Methylenetetrahydromethanopterin. L-Serine + 5,6,7,8-Tetrahydromethanopterin <=> 5,10-Methylenetetrahydromethanopterin + Glycine + H2O (R09099, EC 2.1.2.1). Catalysed by glycine hydroxymethyltransferase: 106152198, 106155097.
UDP-N-acetyl-alpha-D-glucosamine <=> Chitin. UDP-N-acetyl-alpha-D-glucosamine + Chitin <=> UDP + Chitin (R02335, EC 2.4.1.16). Catalysed by chitin synthase: 106150672, 106151889, 106151890, 106151906, 106157249, 106158697, 106158988, 106159002, 106161776, 106163037, 106163195, 106163421, 106165353, 106167634, 106170231, 106171524, 106175109, 106175224, 106176551, 106176561, 106176624, 106176913, 106176978, 106177697, 106178970.
Chitin <=> N-Acetyl-D-glucosamine. Chitin + H2O <=> N-Acetyl-D-glucosamine + Chitin (R01206, EC 3.2.1.14). Catalysed by chitinase: 106152327, 106152764, 106154973, 106154974, 106154975, 106156014, 106156022, 106156023, 106158691, 106158782, 106158963, 106160399, 106160631, 106160632, 106161674, 106166121, 106166221, 106167949, 106168238, 106169677, 106170825, 106172678, 106172679, 106172831, 106174209, 106175122, 106176699, 106176742, 106181370, 106181379, 106181380, 112041667.
N-Acetyl-D-glucosamine <=> N-Acetyl-D-mannosamine (R01207, EC 5.1.3.8). Catalysed by N-acylglucosamine 2-epimerase: 106153034, 106178935.
Chitin <=> Chitobiose. Chitin + H2O <=> Chitobiose + Chitin (R02334, EC 3.2.1.14). Catalysed by chitinase: 106152327, 106152764, 106154973, 106154974, 106154975, 106156014, 106156022, 106156023, 106158691, 106158782, 106158963, 106160399, 106160631, 106160632, 106161674, 106166121, 106166221, 106167949, 106168238, 106169677, 106170825, 106172678, 106172679, 106172831, 106174209, 106175122, 106176699, 106176742, 106181370, 106181379, 106181380, 112041667.
Chitobiose <=> N-Acetyl-D-glucosamine. Chitobiose + H2O <=> 2 N-Acetyl-D-glucosamine (R00022, EC 3.2.1.52). Catalysed by hexosaminidase: 106155065, 106155086, 106171729, 106171732, 106178458.
Uroporphyrinogen I <=> Coproporphyrinogen I. Uroporphyrinogen I <=> Coproporphyrinogen I + 4 CO2 (R04972, EC 4.1.1.37). Catalysed by uroporphyrinogen decarboxylase: 106168516, 106178129.
Chlorophyllide <=> Chlorophyll a. Chlorophyll a + H2O <=> Chlorophyllide + Phytol (R05618, EC 3.1.1.14). Catalysed by chlorophyllase: LOC106178068 (106178068).
Heme <=> Cytochrome c. Cytochrome c <=> Apocytochrome c + Heme (R02480, EC 4.4.1.17). Catalysed by cytochrome c heme-lyase: 106171234, 106171247.
Heme <=> Heme O. Heme + H2O + trans,trans-Farnesyl diphosphate <=> Heme O + Diphosphate (R07411, EC 2.5.1.141). Catalysed by heme o synthase: 106160816, 106161487.
Heme O <=> Heme A. Heme O + H2O + 2 Acceptor <=> Heme A + 2 Reduced acceptor (R07412, EC 1.17.99.9). Catalysed by heme a synthase: 106173078, 106173096.
L-Proline <=> Hydroxyproline. L-Proline + 2-Oxoglutarate + Oxygen <=> Hydroxyproline + Succinate + CO2 (R01252, EC 1.14.11.2). Catalysed by prolyl 4-hydroxylase: 106153774, 106153822, 106153823, 106160760, 106168221, 106168226, 106168244, 106179574, 106181387, 112042253.
Hydroxyproline <=> L-1-Pyrroline-3-hydroxy-5-carboxylate. Hydroxyproline + NAD+ <=> L-1-Pyrroline-3-hydroxy-5-carboxylate + NADH + H+ (R03291, EC 1.5.1.2). Catalysed by pyrroline-5-carboxylate reductase: 106153622, 106177708.
Hydroxyproline <=> L-1-Pyrroline-3-hydroxy-5-carboxylate. Hydroxyproline + NADP+ <=> L-1-Pyrroline-3-hydroxy-5-carboxylate + NADPH + H+ (R03293, EC 1.5.1.2). Catalysed by pyrroline-5-carboxylate reductase: 106153622, 106177708.
Hydroxyproline <=> L-1-Pyrroline-3-hydroxy-5-carboxylate. Hydroxyproline + Quinone <=> L-1-Pyrroline-3-hydroxy-5-carboxylate + Hydroquinone (R03295, EC 1.5.5.3). Catalysed by hydroxyproline dehydrogenase: 106181047.
alpha-D-Ribose 1-phosphate <=> D-Ribose 5-phosphate (R01057, EC 5.4.2.2, 5.4.2.7). Catalysed by phosphoglucomutase: LOC106180121; phosphoglucomutase / phosphopentomutase: 106168905, 106173349.
UMP <=> Uridine. UMP + H2O <=> Uridine + Orthophosphate (R00963, EC 3.1.3.5). Catalysed by 5'-nucleotidase: LOC106160766, LOC106166183, LOC106169596, LOC106171590; 5'-nucleotidase: 106159009, 106159010, 106179316, 106179324, 106179373, 106179388, 106179400, 106179823, 106180812, 106180815, 106180850.
UMP <=> Uridine. UTP + Uridine <=> UDP + UMP (R00967). Catalysed by uridine kinase: LOC106169674, 106179909, LOC106180513.
UMP <=> Uridine. GTP + Uridine <=> GDP + UMP (R00968, EC 2.7.1.48). Catalysed by uridine kinase: LOC106169674, 106179909, LOC106180513.
UMP <=> Uridine. ITP + Uridine <=> IDP + UMP (R00970). Catalysed by uridine kinase: LOC106169674, 106179909, LOC106180513.
UMP <=> Uridine. dGTP + Uridine <=> dGDP + UMP (R01880). Catalysed by uridine kinase: LOC106169674, 106179909, LOC106180513.
UMP <=> Uridine. dTTP + Uridine <=> dTDP + UMP (R02097). Catalysed by uridine kinase: LOC106169674, 106179909, LOC106180513.
UMP <=> Uridine. dCTP + Uridine <=> dCDP + UMP (R02327). Catalysed by uridine kinase: LOC106169674, 106179909, LOC106180513.
UMP <=> Uridine. dUTP + Uridine <=> dUDP + UMP (R02332). Catalysed by uridine kinase: LOC106169674, 106179909, LOC106180513.
Riboflavin <=> FMN. FMN + H2O <=> Riboflavin + Orthophosphate (R00548, EC 3.1.3.2). Catalysed by tartrate-resistant acid phosphatase type 5: 106151266, 106151267, 106151268, 106157767, 106163984, 106169360; low molecular weight phosphotyrosine protein phosphatase: 106159927, 106174644; lysosomal acid phosphatase: 106161594.
Thiamin diphosphate <=> Thiamin monophosphate. Thiamin diphosphate + H2O <=> Thiamin monophosphate + Orthophosphate (R00615, EC 3.6.1.15). Catalysed by nucleoside-triphosphatase: 106176105.
Thiamin diphosphate <=> Thiamin triphosphate. Thiamin triphosphate + H2O <=> Thiamin diphosphate + Orthophosphate (R00618, EC 3.6.1.28). Catalysed by thiamine-triphosphatase: 106159317.
Thiamin diphosphate <=> Thiamin triphosphate. Thiamin diphosphate + ADP <=> Thiamin triphosphate + AMP (R11319, EC 2.7.4.3). Catalysed by adenylate kinase: 106160583, 106160653, 106164492, 106179094.
1-Phosphatidyl-D-myo-inositol <=> Inositol 1-phosphate. 1-Phosphatidyl-D-myo-inositol + H2O <=> Inositol 1-phosphate + 1,2-Diacyl-sn-glycerol (R03332, EC 3.1.4.11). Catalysed by phosphatidylinositol phospholipase C, gamma-1: LOC106152397; phosphatidylinositol phospholipase C, delta: 106162304, 106170687; phosphatidylinositol phospholipase C, beta: 106156684, 106156685, 106161296, 106163140; phosphatidylinositol phospholipase C, epsilon: 106171793.
Inositol 1-phosphate <=> myo-Inositol. Inositol 1-phosphate + H2O <=> myo-Inositol + Orthophosphate (R01185, EC 3.1.3.25). Catalysed by myo-inositol-1(or 4)-monophosphatase: 106152378.
myo-Inositol <=> 2,4,6/3,5-Pentahydroxycyclohexanone. myo-Inositol + NAD+ <=> 2,4,6/3,5-Pentahydroxycyclohexanone + NADH + H+ (R01183, EC 1.1.1.18). Catalysed by myo-inositol 2-dehydrogenase / D-chiro-inositol 1-dehydrogenase: 106154129, 106163793, 106168261, 106175433.
myo-Inositol + CDP-diacylglycerol <=> 1-Phosphatidyl-D-myo-inositol. CDP-diacylglycerol + myo-Inositol <=> CMP + 1-Phosphatidyl-D-myo-inositol (R01802, EC 2.7.8.11). Catalysed by CDP-diacylglycerol--inositol 3-phosphatidyltransferase: 106156103, 106156106, 106171426, 106176087, 106176088.
1-Phosphatidyl-D-myo-inositol <=> 1-Phosphatidyl-1D-myo-inositol 3-phosphate. ATP + 1-Phosphatidyl-D-myo-inositol <=> ADP + 1-Phosphatidyl-1D-myo-inositol 3-phosphate (R03362, EC 2.7.1.137, 2.7.1.154). Catalysed by phosphatidylinositol 3-kinase: LOC106169742 (106169742); phosphatidylinositol-4-phosphate 3-kinase: 106172136.
1-Phosphatidyl-D-myo-inositol <=> 1-Phosphatidyl-1D-myo-inositol 3-phosphate. 1-Phosphatidyl-1D-myo-inositol 3-phosphate + H2O <=> 1-Phosphatidyl-D-myo-inositol + Orthophosphate (R03363, EC 3.1.3.67). Catalysed by phosphatidylinositol-3,4,5-trisphosphate 3-phosphatase and dual-specificity protein phosphatase PTEN: LOC106162681 (106162681).
1-Phosphatidyl-D-myo-inositol <=> 1-Phosphatidyl-1D-myo-inositol 4-phosphate. 1-Phosphatidyl-1D-myo-inositol 4-phosphate + H2O <=> 1-Phosphatidyl-D-myo-inositol + Orthophosphate (R11680, EC 3.1.3.-). Catalysed by phosphatidylinositol 4-phosphatase: LOC106157548 (106157548), 106161455; phosphatidylinositol 4-phosphatase: 106166443, 112042137.
1-Phosphatidyl-1D-myo-inositol 4-phosphate <=> 1-Phosphatidyl-D-myo-inositol 4,5-bisphosphate. 1-Phosphatidyl-D-myo-inositol 4,5-bisphosphate + H2O <=> 1-Phosphatidyl-1D-myo-inositol 4-phosphate + Orthophosphate (R04404, EC 3.1.3.36). Catalysed by inositol polyphosphate 5-phosphatase INPP5B/F: 106153501, 106179771; inositol polyphosphate 5-phosphatase INPP5E: LOC106175147 (106175147); synaptojanin: LOC106156663 (106156663).
1-Phosphatidyl-1D-myo-inositol 4-phosphate <=> 1-Phosphatidyl-1D-myo-inositol 3,4-bisphosphate. ATP + 1-Phosphatidyl-1D-myo-inositol 4-phosphate <=> ADP + 1-Phosphatidyl-1D-myo-inositol 3,4-bisphosphate (R05795, EC 2.7.1.154). Catalysed by phosphatidylinositol-4-phosphate 3-kinase: 106172136.
1-Phosphatidyl-1D-myo-inositol 3,4-bisphosphate <=> 1-Phosphatidyl-1D-myo-inositol 3-phosphate. 1-Phosphatidyl-1D-myo-inositol 3,4-bisphosphate + H2O <=> 1-Phosphatidyl-1D-myo-inositol 3-phosphate + Orthophosphate (R07299, EC 3.1.3.66). Catalysed by inositol polyphosphate-4-phosphatase: 106161392, 106176116.
(GlcN)1 (Ino-P)1 <=> 6-(alpha-D-glucosaminyl)-1D-myo-inositol. G00144 + H2O <=> 6-(alpha-D-glucosaminyl)-1D-myo-inositol + Phosphatidate (R06623, EC 3.1.4.50). Catalysed by glycosylphosphatidylinositol phospholipase D: 106165615.
(GlcN)1 (Ino(acyl)-P)1 (Man)3 (EtN)1 (P)1 <=> (GlcN)1 (Ino(acyl)-P)1 (Man)4 (EtN)1 (P)1. Dolichyl phosphate D-mannose + G00149 <=> Dolichyl phosphate + G00140 (R07129, EC 2.4.1.-). Catalysed by GPI mannosyltransferase 4: 106167113.
(GlcN)1 (Ino(acyl)-P)1 (Man)4 (EtN)1 (P)1 <=> (GlcN)1 (Ino(acyl)-P)1 (Man)4 (EtN)2 (P)2. Phosphatidylethanolamine + G00140 <=> 1,2-Diacyl-sn-glycerol + G00141 (R05923, EC 2.7.-.-). Catalysed by GPI ethanolamine phosphate transferase 2/3 subunit F: LOC106156061; GPI ethanolamine phosphate transferase 3 subunit O: 106168540.
